agita_genomic (mishakula-group/Dechloromonas_agitata_GSM): methylglyoxal degradation V
Organism: an organism or community that the file does not name
3 reactions and 3 genes.

reaction | equation | compartment | EC | gene rule | PMID
rxn00149_c0: Pyruvaldehyde:NAD+ oxidoreductase | H2O-c0 + NAD-c0 + 2-Oxopropanal-c0 => 2 H+-c0 + Pyruvate-c0 + NADH-c0 | cytosol | 1.2.1.22 | NZ_KI912532_1_1338042_1336603 or NZ_KI912532_1_1972421_1970919 | -
LCADi: (S)-lactaldehyde:NAD+ oxidoreductase | H2O-c0 + NAD-c0 + L-Lactaldehyde-c0 => 2 H+-c0 + NADH-c0 + L-Lactate-c0 | cytosol | 1.2.1.21 | NZ_KI912532_1_1338042_1336603 or NZ_KI912532_1_1972421_1970919 | -
rxn00145_c0: (S)-Lactate:ferricytochrome-c 2-oxidoreductase | 2 Cytochrome c3+-c0 + L-Lactate-c0 => 2 H+-c0 + Pyruvate-c0 + 2 Cytochrome c2+-c0 | cytosol | 1.1.2.3 | NZ_KI912532_1_2280257_2281165 | -